Organism: Bos taurus
Category: Metabolite Pathway / Metabolic
Propagated by homology from SMP0016797

Description:
A triglyceride (TG, triacylglycerol, TAG, or triacylglyceride) is an ester derived from glycerol and three fatty acids. Triglycerides are the main constituents of body fat in humans and other animals, as well as vegetable fat. They are also present in the blood to enable the bidirectional transference of adipose fat and blood glucose from the liver, and are a major component of human skin oils. (Wikipedia) De novo biosynthesis of triglycerides is also known as the phosphatidic acid pathway, and it is mainly associated with the liver and adipose tissue. All membrane-localized enzymes are coloured dark green in the image. First, dihydroxyacetone phosphate (or glycerone phosphate) from glycolysis is used by the cytosolic enzyme glycerol-3-phosphate dehydrogenase [NAD(+)] to synthesize sn-glycerol 3-phosphate. Second, the mitochondrial outer membrane enzyme glycerol-3-phosphate acyltransferase esterifies an acyl-group to the sn-1 position of sn-glycerol 3-phosphate to form 1-acyl-sn-glycerol 3-phosphate (lysophosphatidic acid or LPA). The next three steps are localized to the endoplasmic reticulum membrane. The enzyme 1-acyl-sn-glycerol-3-phosphate acyltransferase converts LPA into phosphatidic acid (1,2-diacyl-sn-glycerol 3-phosphate) by esterifying an acyl-group to the sn-2 position of the glycerol backbone. Next, magnesium-dependent phosphatidate phosphatase catalyzes the conversion of phosphatidic acid into diacylglycerol. Last, the enzyme diacylglycerol O-acyltransferase synthesizes triacylglycerol from diacylglycerol and a fatty acyl-CoA.

Proteins:
Glycerol-3-phosphate dehydrogenase [NAD(+)], cytoplasmic (GPD1, Q5EA88)

Metabolites:
cis-Vaccenoyl-CoA; Coenzyme A; DG(14:0/18:4(6Z,9Z,12Z,15Z)/0:0); Dihydroxyacetone phosphate; Glycerol 3-phosphate; Hydrogen Ion; LysoPA(14:0/0:0); NAD; NADH; PA(14:0/18:4(6Z,9Z,12Z,15Z)); Phosphate; Stearidonoyl-CoA; Tetradecanoyl-CoA ; TG(14:0/18:4(6Z,9Z,12Z,15Z)/18:1(11Z)); Water

Reactions among these elements:
1. Dihydroxyacetone phosphate + NADH => Glycerol 3-phosphate + NAD; catalyst: Glycerol-3-phosphate dehydrogenase [NAD(+)], cytoplasmic (GPD1)
2. Tetradecanoyl-CoA  + Glycerol 3-phosphate => Coenzyme A + LysoPA(14:0/0:0); catalyst: Glycerol-3-phosphate acyltransferase (GNPAT), glycerol-3-phosphate acyltransferase
3. LysoPA(14:0/0:0) + Stearidonoyl-CoA => Coenzyme A + PA(14:0/18:4(6Z,9Z,12Z,15Z)); catalyst: 1-Acyl-sn-glycerol-3-phosphate acyltransferase (AGPAT1)
4. PA(14:0/18:4(6Z,9Z,12Z,15Z)) + Water => DG(14:0/18:4(6Z,9Z,12Z,15Z)/0:0) + Phosphate; catalyst: Phosphatidate phosphatase
5. DG(14:0/18:4(6Z,9Z,12Z,15Z)/0:0) + cis-Vaccenoyl-CoA => TG(14:0/18:4(6Z,9Z,12Z,15Z)/18:1(11Z)) + Coenzyme A; catalyst: Diacylglycerol O-acyltransferase

References:
PMID 16305752, PMID 16276094, PMID 11860120, PMID 19393038, PMID 11827942, PMID 12077321

Pathway: De Novo Triacylglycerol Biosynthesis TG(14:0/18:4(6Z,9Z,12Z,15Z)/18:1(11Z)) (SMP0151333)